Vitamin B12 metabolism in Streptococcus pneumoniae GA17457
Subsystem of AGORA2 Streptococcus pneumoniae GA17457, a genome-scale metabolic model of Streptococcus pneumoniae GA17457, version 2.01. It holds 11 reactions and 1 gene.

reaction | equation | compartment | EC | gene rule | PMID
ADCYRS: adenosylcobyric acid synthase (glutamine-hydrolysing) | Adenosyl cobyrinate diamide + 4 ATP + 4 L-glutamine + 4 H2O => adenosyl-cobyric acid + 4 ADP + 4 L-glutamate + 4 H+ + 4 phosphate | cytosol | 6.3.5.10 | 760787.3.1575.peg | -
CBIAT: Cobinamide adenyltransferase | ATP + Cobinamide + H+ <=> Adenosyl cobinamide + triphosphate(5-) | cytosol | 2.5.1.17 | - | -
ADOCBIK: Adenosyl cobinamide kinase | Adenosyl cobinamide + ATP => Adenosyl cobinamide phosphate + ADP + H+ | cytosol | 2.7.1.156 | - | -
ACBIPGT: Adenosyl cobinamide phosphate guanyltransferase | Adenosyl cobinamide phosphate + GTP + H+ => Adenosine-GDP-cobinamide + Diphosphate | cytosol | 2.7.1.156 | - | -
ADOCBLS: Adenosylcobalamin 5-phosphate synthase | Adenosine-GDP-cobinamide + N1-(alpha-D-ribosyl)-5,6-dimethylbenzimidazole => Adenosylcobalamin + GMP + H+ | cytosol | 3.1.3.73 | - | -
CPPPGO2: Oxygen Independent coproporphyrinogen-III oxidase | 2 S-Adenosyl-L-methionine + Coproporphyrinogen III => 2 CO2 + 2 5-Deoxyadenosine + 2 L-methionine + Protoporphyrinogen IX | cytosol | 1.3.99.22 | - | -
PPPGO3: protoporphyrinogen oxidase (anaerobic) | 3 Fumarate + Protoporphyrinogen IX => Protoporphyrin + 3 Succinate | cytosol | 1.3.3.4 | - | -
RZ5PP: alpha-ribazole 5-phosphate phosphatase | N1-(5-Phospho-alpha-D-ribosyl)-5,6-dimethylbenzimidazole + H2O => phosphate + N1-(alpha-D-ribosyl)-5,6-dimethylbenzimidazole | cytosol | 3.1.3.- | - | -
UPP3MT: uroporphyrinogen methyltransferase | 2 S-Adenosyl-L-methionine + Uroporphyrinogen III => 2 S-Adenosyl-L-homocysteine + dihydrosirohydrochlorin + H+ | cytosol | 2.1.1.107 | - | -
SHCHD2: sirohydrochlorin dehydrogenase (NAD) | dihydrosirohydrochlorin + NAD+ => H+ + NADH + sirohydrochlorin | cytosol | 1.3.1.76, 2.1.1.107 | - | -
SHCHF: sirohydrochlorin ferrochelatase | Fe2+ + sirohydrochlorin => 3 H+ + Siroheme | cytosol | 2.1.1.107, 1.3.1.76, 4.99.1.4 | - | -